Cardiolipin Biosynthesis CL(18:2(9Z,12Z)/14:0/22:6(4Z,7Z,10Z,13Z,16Z,19Z)/16:0) (SMP0656615)

Organism: Rattus norvegicus
Category: Metabolite Pathway / Metabolic
Propagated by homology from SMP0216809

Description:
Cardiolipin (CL) is an important component of the inner mitochondrial membrane where it constitutes about 20% of the total lipid composition. It is essential for the optimal function of numerous enzymes that are involved in mitochondrial energy metabolism (Wikipedia). Cardiolipin biosynthesis occurs mainly in the mitochondria, but there also exists an alternative synthesis route for CDP-diacylglycerol that takes place in the endoplasmic reticulum. This second route may supplement this pathway. All membrane-localized enzymes are coloured dark green in the image. First, dihydroxyacetone phosphate (or glycerone phosphate) from glycolysis is used by the cytosolic enzyme glycerol-3-phosphate dehydrogenase [NAD(+)] to synthesize sn-glycerol 3-phosphate. Second, the mitochondrial outer membrane enzyme glycerol-3-phosphate acyltransferase esterifies an acyl-group to the sn-1 position of sn-glycerol 3-phosphate to form 1-acyl-sn-glycerol 3-phosphate (lysophosphatidic acid or LPA). Third, the enzyme 1-acyl-sn-glycerol-3-phosphate acyltransferase converts LPA into phosphatidic acid (PA or 1,2-diacyl-sn-glycerol 3-phosphate) by esterifying an acyl-group to the sn-2 position of the glycerol backbone. PA is then transferred to the inner mitochondrial membrane to continue cardiolipin synthesis. Fourth, magnesium-dependent phosphatidate cytidylyltransferase catalyzes the conversion of PA into CDP-diacylglycerol. Fifth, CDP-diacylglycerol--glycerol-3-phosphate 3-phosphatidyltransferase synthesizes phosphatidylglycerophosphate (PGP). Sixth, phosphatidylglycerophosphatase and protein-tyrosine phosphatase dephosphorylates PGP to form phosphatidylglycerol (PG). Last, cardiolipin synthase catalyzes the synthesis of cardiolipin by transferring a phosphatidyl group from a second CDP-diacylglycerol to PG. It requires a divalent metal cation cofactor.

References:
PMID 15057822, PMID 22673903, PMID 15489334, PMID 15632090